Pantothenate and CoA biosynthesis in Streptococcus pyogenes serotype M3 (strain ATCC BAA-595 / MGAS315)
Subsystem of Path2Models BMID000000141149, a genome-scale metabolic model of Streptococcus pyogenes serotype M3 (strain ATCC BAA-595 / MGAS315). It holds 15 reactions and 18 genes.
The model assigns no subsystems; reactions are grouped by the KEGG pathway of their KEGG reaction, so a group may be only a fragment of its pathway. Arrows are two-way because the pipeline did not curate directions.

1. L-Valine:2-oxoglutarate aminotransferase (MNXR32586_i), EC 2.6.1.42, 2.6.1.6
   3-methyl-2-oxobutanoate + L-glutamate <=> L-valine zwitterion + 2-oxoglutarate  (intracellular)
   Genes: SpyM3_0626 or SpyM3_1545 or MetaCyc_GJDL_684_MONOMER

2. ATP:dephospho-CoA 3'-phosphotransferase (MNXR1772_i), EC 2.7.1.24
   H(+) + CoA + ADP <=> ATP + 3'-dephospho-CoA(2-)  (intracellular)
   Genes: SpyM3_0348 or MetaCyc_GJDL_404_MONOMER

3. ATP:pantetheine-4'-phosphate adenylyltransferase (MNXR4514_i), EC 2.7.7.3
   H(+) + ATP + D-pantetheine 4'-phosphate <=> diphosphate(3-) + 3'-dephospho-CoA(2-)  (intracellular)
   Genes: SpyM3_1188 or MetaCyc_GJDL_1250_MONOMER

4. Dephospho-CoA nucleotidohydrolase (MNXR1773_i), EC 3.6.1.9
   H2O + 3'-dephospho-CoA(2-) <=> 2 H(+) + AMP + D-pantetheine 4'-phosphate  (intracellular)
   Genes: SpyM3_1188

5. ATP:pantothenate 4'-phosphotransferase (MNXR5843_i), EC 2.7.1.33, 2.7.1.34
   H(+) + D-pantetheine 4'-phosphate + ADP <=> pantetheine + ATP  (intracellular)
   Genes: SpyM3_0871

6. N-[(R)-4'-Phosphopantothenoyl]-L-cysteine carboxy-lyase (MNXR4382_i), EC 4.1.1.36
   H(+) + N-[(R)-4-phosphonatopantothenoyl]-L-cysteinate <=> CO(2) + D-pantetheine 4'-phosphate  (intracellular)
   Genes: SpyM3_0862 or MetaCyc_GJDL_923_MONOMER

7. [Acyl-carrier-protein] 4'-pantetheine-phosphohydrolase (MNXR35616_i), EC 3.1.4.14
   H2O + holo-[acyl-carrier protein] <=> apo-[acyl-carrier protein] + D-pantetheine 4'-phosphate  (intracellular)

8. CoA:apo-[acyl-carrier-protein] pantetheinephosphotransferase (MNXR35618_i), EC 2.7.8.-, 2.7.8.7
   CoA + apo-[acyl-carrier protein] <=> adenosine 3',5'-bisphosphate + holo-[acyl-carrier protein]  (intracellular)
   Genes: SpyM3_1564 or MetaCyc_GJDL_1639_MONOMER

9. (R)-4'-Phosphopantothenate:L-cysteine ligase (MNXR4401_i), EC 6.3.2.5
   H(+) + diphosphate(3-) + AMP + N-[(R)-4-phosphonatopantothenoyl]-L-cysteinate <=> ATP + (R)-4'-phosphopantothenate + L-cysteine zwitterion  (intracellular)
   Genes: SpyM3_0861

10. (R)-4'-Phosphopantothenate:L-cysteine ligase (MNXR4400_i), EC 6.3.2.5
   (R)-4'-phosphopantothenate + L-cysteine zwitterion + CTP(3-) <=> H(+) + diphosphate(3-) + CMP + N-[(R)-4-phosphonatopantothenoyl]-L-cysteinate  (intracellular)
   Genes: SpyM3_0861 or MetaCyc_GJDL_922_MONOMER

11. ATP:pantothenate 4'-phosphotransferase (MNXR15661_i), EC 2.7.1.33
   H(+) + N-[(R)-4-phosphonatopantothenoyl]-L-cysteinate + ADP <=> ATP + N-[(R)-pantothenoyl]-L-cysteinate  (intracellular)
   Genes: SpyM3_0871

12. (R)-Pantoate:beta-alanine ligase (AMP-forming) (MNXR4088_i), EC 6.3.2.1
   H(+) + diphosphate(3-) + AMP + (R)-pantothenate <=> beta-alanine zwitterion + ATP + (R)-pantoate  (intracellular)
   Genes: MetaCyc_GJDL_595_MONOMER

13. (R)-Pantoate:NADP+ 2-oxidoreductase (MNXR1788_i), EC 1.1.1.169
   H(+) + NADPH + 2-dehydropantoate <=> NADP(+) + (R)-pantoate  (intracellular)
   Genes: SpyM3_0577 or MetaCyc_GJDL_635_MONOMER

14. ATP:pantothenate 4'-phosphotransferase (MNXR4362_i), EC 2.7.1.33
   H(+) + (R)-4'-phosphopantothenate + ADP <=> ATP + (R)-pantothenate  (intracellular)
   Genes: SpyM3_0871 or MetaCyc_GJDL_932_MONOMER

15. 5,10-Methylenetetrahydrofolate:3-methyl-2-oxobutanoate hydroxymethyltransferase (MNXR3626_i), EC 2.1.2.11
   (6R)-5,10-methylenetetrahydrofolate + H2O + 3-methyl-2-oxobutanoate <=> (6S)-5,6,7,8-tetrahydrofolate + 2-dehydropantoate  (intracellular)

Genes: SpyM3_0626, SpyM3_1545, MetaCyc_GJDL_684_MONOMER, SpyM3_0348, MetaCyc_GJDL_404_MONOMER, SpyM3_1564, MetaCyc_GJDL_1639_MONOMER, SpyM3_0871, SpyM3_0862, MetaCyc_GJDL_923_MONOMER, SpyM3_0861, MetaCyc_GJDL_922_MONOMER, MetaCyc_GJDL_932_MONOMER, SpyM3_0577, MetaCyc_GJDL_635_MONOMER, SpyM3_1188, MetaCyc_GJDL_1250_MONOMER, MetaCyc_GJDL_595_MONOMER